A KEGG organism pathway
Organism: Porphyrobacter sp. ULC335 (Prokaryotes > Bacteria > Alphaproteobacteria > Porphyrobacter)
Derived from the reference map by orthology, which does not show that the pathway is active here.
Only part of this genome's gene assignments is listed here.

[Reactions]
- Ammonia => L-Glutamine. ATP + L-Glutamate + Ammonia <=> ADP + Orthophosphate + L-Glutamine (R00253, EC 6.3.1.2). Catalysed by glutamine synthetase: glnA (KVF90_07945).
- L-Glutamate <=> Ammonia. L-Glutamate + NADP+ + H2O <=> 2-Oxoglutarate + Ammonia + NADPH + H+ (R00248, EC 1.4.1.13, 1.4.1.4). Catalysed by glutamate dehydrogenase (NADP+): gdhA (KVF90_07600); glutamate synthase (NADPH) small chain: KVF90_10290.
- L-Glutamine => L-Glutamate. 2 L-Glutamate + NADP+ <=> L-Glutamine + 2-Oxoglutarate + NADPH + H+ (R00114, EC 1.4.1.13). Catalysed by glutamate synthase (NADPH) small chain: KVF90_10290.

This pathway is Nitrogen metabolism - Porphyrobacter sp. ULC335.
KEGG pathway poru00910
Class: Metabolism > Energy metabolism
